Ubiquinone and other terpenoid-quinone biosynthesis in Chlorobium phaeobacteroides DSM 266
Subsystem of AGORA2 Chlorobium phaeobacteroides DSM 266, a genome-scale metabolic model of Chlorobium phaeobacteroides DSM 266, version 2.01. It holds 18 reactions and 6 genes.

- chorismate => 4-hydroxybenzoate + Pyruvate in the cytosol. Chorismate pyruvate lyase (EC 4.1.3.40), no gene assigned.
- 4-hydroxybenzoate + all-trans-Octaprenyl diphosphate => 3-Octaprenyl-4-hydroxybenzoate + Diphosphate in the cytosol. Hydroxybenzoate octaprenyltransferase (EC 2.5.1.39), no gene assigned.
- 3-Octaprenyl-4-hydroxybenzoate + H+ => 2-Octaprenylphenol + CO2 in the cytosol. Octaprenyl-hydroxybenzoate decarboxylase (EC 4.1.1.-), no gene assigned.
- 2-Octaprenylphenol + 2 ATP + 3 H2O + NAD+ => 2-Octaprenyl-6-hydroxyphenol + 2 ADP + 3 H+ + NADH + 2 phosphate in the cytosol. 2-Octaprenylphenol hydroxylase (anaerobic), no gene assigned.
- 2-Octaprenyl-6-hydroxyphenol + S-Adenosyl-L-methionine => 2-Octaprenyl-6-methoxyphenol + S-Adenosyl-L-homocysteine + H+ in the cytosol. 2-octaprenyl-6-hydroxyphenol methylase (EC 2.1.1.222, 2.1.1.64), no gene assigned.
- 2-Octaprenyl-6-methoxyphenol + 2 ATP + 3 H2O + NAD+ => 2-Octaprenyl-6-methoxy-1,4-benzoquinol + 2 ADP + 3 H+ + NADH + 2 phosphate in the cytosol. 2-octaprenyl-6-methoxyphenol hydroxylase (anaerobic) (EC 1.14.13.-), no gene assigned.
- 2-Octaprenyl-6-methoxy-1,4-benzoquinol + S-Adenosyl-L-methionine => 2-Octaprenyl-3-methyl-6-methoxy- 1,4-benzoquinol + S-Adenosyl-L-homocysteine + H+ in the cytosol. 2-Octaprenyl-6-methoxy-benzoquinol methylase (EC 2.1.1.201), no gene assigned.
- 2-Octaprenyl-3-methyl-6-methoxy- 1,4-benzoquinol + 2 ATP + 3 H2O + NAD+ => 2-Octaprenyl-3-methyl-5-hydroxy-6-methoxy-1,4-benzoquinol + 2 ADP + 3 H+ + NADH + 2 phosphate in the cytosol. 2-Octaprenyl-3-methyl-6-methoxy-1,4-benzoquinol hydroxylase (anaerobic) (EC 1.14.13.-), no gene assigned.
- 2-Octaprenyl-3-methyl-5-hydroxy-6-methoxy-1,4-benzoquinol + S-Adenosyl-L-methionine => S-Adenosyl-L-homocysteine + H+ + Ubiquinol-8 in the cytosol. 3-Dimethylubiquinonol 3-methyltransferase (EC 2.1.1.64), no gene assigned.
- chorismate <=> Isochorismate in the cytosol. isochorismate synthase (EC 5.4.99.6), encoded by CPHA266_RS10865 or CPHA266_RS10865.
- 2-Oxoglutarate + H+ + Isochorismate => 2-Succinyl-5-enolpyruvyl-6-hydroxy-3-cyclohexene-1-carboxylate + CO2 in the cytosol. 2-succinyl-5-enolpyruvyl-6-hydroxy-3-cyclohexene-1-carboxylic-acid synthase (EC 2.2.1.9), encoded by CPHA266_RS10870.
- 2-Succinyl-5-enolpyruvyl-6-hydroxy-3-cyclohexene-1-carboxylate => 2-Succinyl-6-hydroxy-2,4-cyclohexadiene-1-carboxylate + Pyruvate in the cytosol. 2-succinyl-6-hydroxy-2,4-cyclohexadiene-1-carboxylate synthase (EC 4.2.99.20), encoded by CPHA266_RS10875.
- 2-Succinyl-6-hydroxy-2,4-cyclohexadiene-1-carboxylate => H2O + o-Succinylbenzoate in the cytosol. O-succinylbenzoate-CoA synthase (EC 4.2.1.-), encoded by CPHA266_RS10885.
- ATP + CoA + o-Succinylbenzoate => AMP + Diphosphate + O-Succinylbenzoyl-CoA in the cytosol. o-succinylbenzoate-CoA ligase (EC 6.2.1.26), encoded by CPHA266_RS10890.
- H+ + O-Succinylbenzoyl-CoA => 1,4-Dihydroxy-2-naphthoyl-CoA + H2O in the cytosol. 1,4-dihydroxy-2-naphthoyl-CoA synthase, encoded by CPHA266_RS10880.
- O-Succinylbenzoyl-CoA => CoA + 1,4-Dihydroxy-2-naphthoate in the cytosol. naphthoate synthase (EC 4.1.3.36), encoded by CPHA266_RS10880.
- 1,4-Dihydroxy-2-naphthoate + H+ + all-trans-Octaprenyl diphosphate => 2-Demethylmenaquinol 8 + CO2 + Diphosphate in the cytosol. 1,4-dihydroxy-2-naphthoate octaprenyltransferase (EC 2.5.1.74), no gene assigned.
- 2-Demethylmenaquinol 8 + S-Adenosyl-L-methionine => S-Adenosyl-L-homocysteine + H+ + Menaquinol 8 in the cytosol. S-adenosylmethione:2-demthylmenaquinole methyltransferase (menaquinone 8) (EC 2.1.1.163), no gene assigned.